One subsystem of gapseq_com (YunliEricHsieh/IMIC), a genome-scale metabolic model of an organism or community that the file does not name: 6 reactions and 6 genes.
The model file names no subsystems; reactions are grouped by the subsystem or pathway that their identifiers have in BiGG, VMH, KEGG or MetaCyc, so a group may be only a fragment of its pathway.

- 2-Dehydro-3-deoxy-D-galactonate 6-phosphate-c0 => Pyruvate-c0 + Glyceraldehyde3-phosphate-c0 in the c 8. 2-dehydro-3-deoxy-D-galactonate-6-phosphate D-glyceraldehyde-3-phosphate-lyase (pyruvate-forming), encoded by HLX50_08110.
- Pyruvate-c0 + Glyceraldehyde3-phosphate-c0 => 2-Dehydro-3-deoxy-D-galactonate 6-phosphate-c0 in the c 8. 2-dehydro-3-deoxy-D-galactonate-6-phosphate D-glyceraldehyde-3-phosphate-lyase (pyruvate-forming), encoded by HLX50_11865.
- Pyruvate-c0 + Glyceraldehyde3-phosphate-c0 => 2-Keto-3-deoxy-6-phosphogluconate-c0 in the c 8. 2-dehydro-3-deoxy-D-gluconate-6-phosphate D-glyceraldehyde-3-phosphate-lyase, encoded by HLX50_05060.
- 2-Keto-3-deoxy-6-phosphogluconate-c0 => Pyruvate-c0 + Glyceraldehyde3-phosphate-c0 in the c 8. 2-dehydro-3-deoxy-D-gluconate-6-phosphate D-glyceraldehyde-3-phosphate-lyase, encoded by HLX50_11275.
- Pyruvate-c0 + Glyoxalate-c0 => D-4-Hydroxy-2-oxoglutarate-c0 in the c 8. D-4-Hydroxy-2-oxoglutarate glyoxylate-lyase, encoded by HLX50_04910.
- D-4-Hydroxy-2-oxoglutarate-c0 => Pyruvate-c0 + Glyoxalate-c0 in the c 8. D-4-Hydroxy-2-oxoglutarate glyoxylate-lyase, encoded by HLX50_08055.

Subsystem: D-galacturonate degradation I